Pyrimidine metabolism in an organism or community that the file does not name
Subsystem of 2014_05_23_models_and_deads (marichards/methanococcus), a genome-scale metabolic model of an organism or community that the file does not name. It holds 21 reactions and 22 genes.
The model file names no subsystems; reactions are grouped by the subsystem or pathway that their identifiers have in BiGG, VMH, KEGG or MetaCyc, so a group may be only a fragment of its pathway.

1. Cytosine aminohydrolase (rxn00717_c0), EC 3.5.4.1
   H + H2O + Cytosine → NH3 + Uracil  (cytosol)
   Genes: mmp0869

2. UMP:pyrophosphate phosphoribosyltransferase (rxn00711_c0), EC 2.4.2.9
   Uracil + PRPP → PPi + UMP  (cytosol)
   Genes: mmp0680

3. ATP:nucleoside-phosphate phosphotransferase (rxn00119_c0), EC 2.7.4.14, 2.7.4.22, 2.7.4.4
   ATP + UMP → ADP + UDP  (cytosol)
   Genes: mmp0385

4. ATP:nucleoside-diphosphate phosphatransferase (rxn00117_c0), EC 2.7.4.6
   ATP + UDP ⇌ ADP + UTP  (cytosol)
   Genes: mmp0283

5. UTP:ammonia ligase(ADP-forming) (rxn00410_c0), EC 6.3.4.2
   ATP + NH3 + UTP ⇌ 2 H + Phosphate + ADP + CTP  (cytosol)
   Genes: mmp0893

6. ATP:nucleoside-diphosphate phosphatransferase (rxn00409_c0), EC 2.7.4.6
   ATP + CDP ⇌ ADP + CTP  (cytosol)
   Genes: mmp0283

7. Ribonucleotide reductase: CTP (rxn05235_c0), EC 1.17.4.2
   Reduced thioredoxin + CTP → Oxidized thioredoxin + H2O + dCTP  (cytosol)
   Genes: mmp0227

8. TRDR (rxn05289_c0), EC 1.6.4.5, 1.8.1.9
   H + Oxidized thioredoxin + NADPH ⇌ Reduced thioredoxin + NADP  (cytosol)
   Genes: mmp0959

9. Ribonucleotide reductase: UTP (rxn05236_c0), EC 1.17.4.2
   Reduced thioredoxin + UTP → Oxidized thioredoxin + H2O + dUTP  (cytosol)
   Genes: mmp0227

10. dUTP nucleotidohydrolase (rxn01519_c0), EC 3.6.1.19, 3.6.1.23
   H2O + dUTP → PPi + dUMP  (cytosol)
   Genes: mmp1075

11. 5,10-Methylenetetrahydrofolate:dUMP C-methyltransferase (rxn01520_c0), EC 2.1.1.45
   dUMP + 5-10-Methylenetetrahydrofolate → dTMP + Dihydrofolate  (cytosol)
   Genes: mmp01379 or mmp0986

12. ATP:dTMP phosphotransferase (rxn01513_c0), EC 2.7.4.12, 2.7.4.13, 2.7.4.9
   ATP + dTMP ⇌ ADP + dTDP  (cytosol)
   Genes: mmp1034

13. ATP:nucleoside-diphosphate phosphatransferase (rxn01512_c0), EC 2.7.4.6
   ATP + dTDP ⇌ ADP + TTP  (cytosol)
   Genes: mmp0283

14. UTP:ammonia ligase(ADP-forming) (rxn00412_c0), EC 6.3.4.2
   H2O + ATP + L-Glutamine + UTP → 2 H + Phosphate + ADP + CTP + L-Glutamate  (cytosol)
   Genes: mmp0893

15. (S)-Dihydroorotate:oxygen oxidoreductase (rxn01360_c0), EC 1.3.3.1, 1.3.98.1
   S-Dihydroorotate + O2 → H2O2 + Orotate  (cytosol)
   Genes: mmp0439 and mmp0919

16. Orotidine-5'-phosphate:pyrophosphate phosphoribosyltransferase (rxn01362_c0), EC 2.4.2.10
   PRPP + Orotate → PPi + Orotidylic_acid  (cytosol)
   Genes: mmp79 or mmp1492

17. Orotidine-5'-phosphate carboxy-lyase (rxn00710_c0), EC 4.1.1.23
   H + Orotidylic_acid → CO2 + UMP  (cytosol)
   Genes: mmp0602

18. ATP:CMP phosphotransferase (rxn00364_c0), EC 2.7.4.14, 2.7.4.25
   ATP + CMP ⇌ ADP + CDP  (cytosol)
   Genes: mmp0626

19. (S)-Dihydroorotate amidohydrolase (rxn01465_c0), EC 3.5.2.3
   H2O + S-Dihydroorotate ⇌ H + N-Carbamoyl-L-aspartate  (cytosol)
   Genes: mmp1009

20. Carbon-dioxide:L-glutamine amido-ligase (ADP-forming, (rxn00414_c0), EC 6.3.5.5
   H2O + 2 ATP + H2CO3 + L-Glutamine → H + Phosphate + 2 ADP + L-Glutamate + Carbamoylphosphate  (cytosol)
   Genes: mmp1589 and mmp1013

21. Carbamoyl-phosphate:L-aspartate carbamoyltransferase (rxn01018_c0), EC 2.1.3.2
   L-Aspartate + Carbamoylphosphate → 2 H + Phosphate + N-Carbamoyl-L-aspartate  (cytosol)
   Genes: mmp1104 or mmp1659

Genes: mmp1104, mmp1659, mmp0602, mmp0869, mmp0283, mmp1075, mmp0893, mmp0680, mmp0227, mmp0439, mmp0919, mmp1034, mmp0626, mmp01379, mmp0986, mmp1009, mmp1589, mmp1013, mmp0959, mmp79, mmp1492, mmp0385